One subsystem of AGORA2 Helicobacter pylori PeCan18, a genome-scale metabolic model of Helicobacter pylori PeCan18, version 2.01: 4 reactions and 2 genes.
Reactions are grouped by the subsystem they have in other AGORA2 strains.

1. Coniferyl aldehyde:NADP oxidoreductase
   Coniferaldehyde + H2O + NADP+ <-> Ferulate + 2 H+ + NADPH  (cytoplasm)
   Genes: WP_000418351.1 or HPPC18_RS01200

2. Coniferyl aldehyde:NAD oxidoreductase
   Coniferaldehyde + H2O + NAD+ <-> Ferulate + 2 H+ + NADH  (cytoplasm)
   Genes: HPPC18_RS01200 or WP_000418351.1

3. sinapoyl aldehyde:NADP oxidoreductase
   H2O + NADP+ + Sinapaldehyde <-> 2 H+ + NADPH + Sinapate  (cytoplasm)
   Genes: WP_000418351.1 or HPPC18_RS01200

4. sinapoyl aldehyde:NAD oxidoreductase
   H2O + NAD+ + Sinapaldehyde <-> 2 H+ + NADH + Sinapate  (cytoplasm)
   Genes: WP_000418351.1 or HPPC18_RS01200

Subsystem: Phenylpropanoid biosynthesis